Pathway: Carbon metabolism - Parasphingorhabdus halotolerans
KEGG pathway phao01200
Organism: Parasphingorhabdus halotolerans (Prokaryotes > Bacteria > Alphaproteobacteria > Parasphingorhabdus)
Projected from a reference pathway through KEGG orthologs, so not all of it need apply to this organism.
Class: Pathway map

[Citrate cycle, second carbon oxidation, 2-oxoglutarate => oxaloacetate (module M00011, complete in this genome)]
Step 1: 2-Oxoglutarate + Enzyme N6-(lipoyl)lysine => [Dihydrolipoyllysine-residue succinyltransferase] S-succinyldihydrolipoyllysine. Reaction R00621 then R03316 or R01700. No gene is listed for this step.
Step 2: [Dihydrolipoyllysine-residue succinyltransferase] S-succinyldihydrolipoyllysine => Succinyl-CoA + Enzyme N6-(dihydrolipoyl)lysine. Succinyl-CoA + Enzyme N6-(dihydrolipoyl)lysine <=> CoA + [Dihydrolipoyllysine-residue succinyltransferase] S-succinyldihydrolipoyllysine (R02570, EC 2.3.1.61). Catalysed by 2-oxoglutarate dehydrogenase E2 component (dihydrolipoamide succinyltransferase): odhB (HF685_09985).
Step 3: Enzyme N6-(dihydrolipoyl)lysine => Enzyme N6-(lipoyl)lysine. Enzyme N6-(dihydrolipoyl)lysine + NAD+ <=> Enzyme N6-(lipoyl)lysine + NADH + H+ (R07618, EC 1.8.1.4). Catalysed by dihydrolipoyl dehydrogenase: lpdA (HF685_02265).
- Alternative to steps 1-2: 2-Oxoglutarate <=> Succinyl-CoA. 2 Reduced ferredoxin + Succinyl-CoA + CO2 + 2 H+ <=> 2 Oxidized ferredoxin + 2-Oxoglutarate + CoA (R01197, EC 1.2.7.11, 1.2.7.3). Catalysed by 2-oxoglutarate/2-oxoacid ferredoxin oxidoreductase subunit alpha: HF685_00280; 2-oxoglutarate/2-oxoacid ferredoxin oxidoreductase subunit beta: HF685_00285.
Step 4: Succinyl-CoA <=> Succinate. ATP + Succinate + CoA <=> ADP + Orthophosphate + Succinyl-CoA (R00405, EC 6.2.1.5). Catalysed by succinyl-CoA synthetase alpha subunit: sucD (HF685_09995); succinyl-CoA synthetase beta subunit: sucC (HF685_11290).
Step 5: Succinate <=> Fumarate. Quinone + Succinate <=> Hydroquinone + Fumarate (R02164, EC 1.3.5.1). Catalysed by succinate dehydrogenase flavoprotein subunit: HF685_04250; succinate dehydrogenase iron-sulfur subunit: HF685_10035; succinate dehydrogenase cytochrome b subunit: sdhC (HF685_04260); succinate dehydrogenase membrane anchor subunit: sdhD (HF685_04255).
Step 6: Fumarate <=> (S)-Malate. (S)-Malate <=> Fumarate + H2O (R01082, EC 4.2.1.2). Catalysed by fumarate hydratase, class I: HF685_07105; fumarate hydratase, class II: fumC (HF685_05720).
Step 7: (S)-Malate <=> Oxaloacetate. (S)-Malate + NAD+ <=> Oxaloacetate + NADH + H+ (R00342, EC 1.1.1.37). Catalysed by malate dehydrogenase: mdh (HF685_10005).

[Pentose phosphate pathway, non-oxidative phase, fructose-6P => ribose-5P (module M00007, complete in this genome)]
Step 1: D-Fructose 6-phosphate + D-Glyceraldehyde 3-phosphate <=> D-Erythrose 4-phosphate + D-Xylulose 5-phosphate (R01067, EC 2.2.1.1). Catalysed by transketolase: tkt (HF685_01070).
Step 2: D-Erythrose 4-phosphate + D-Fructose 6-phosphate <=> Sedoheptulose 7-phosphate + D-Glyceraldehyde 3-phosphate. Sedoheptulose 7-phosphate + D-Glyceraldehyde 3-phosphate <=> D-Erythrose 4-phosphate + D-Fructose 6-phosphate (R08575, EC 2.2.1.2). Catalysed by transaldolase: fsa (HF685_06545).
Step 3: Sedoheptulose 7-phosphate + D-Glyceraldehyde 3-phosphate <=> D-Ribose 5-phosphate + D-Xylulose 5-phosphate (R01641, EC 2.2.1.1). Catalysed by transketolase: tkt.
Step 4: D-Xylulose 5-phosphate <=> D-Ribulose 5-phosphate. D-Ribulose 5-phosphate <=> D-Xylulose 5-phosphate (R01529, EC 5.1.3.1). Catalysed by ribulose-phosphate 3-epimerase: HF685_12380.
Step 5: D-Ribulose 5-phosphate <=> D-Ribose 5-phosphate. D-Ribose 5-phosphate <=> D-Ribulose 5-phosphate (R01056, EC 5.3.1.6). Catalysed by ribose 5-phosphate isomerase B: rpiB (HF685_00155).

[Glycine cleavage system (module M00621, complete in this genome)]
Step 1: Glycine + Lipoylprotein <=> [Protein]-S8-aminomethyldihydrolipoyllysine + CO2 (R03425, EC 1.4.4.2). Catalysed by glycine cleavage system P protein (glycine dehydrogenase) subunit 1: HF685_06720; glycine cleavage system P protein (glycine dehydrogenase) subunit 2: HF685_06715.
Step 2: [Protein]-S8-aminomethyldihydrolipoyllysine + Tetrahydrofolate <=> Dihydrolipoylprotein + 5,10-Methylenetetrahydrofolate + Ammonia (R04125, EC 2.1.2.10). Catalysed by glycine cleavage system T protein (aminomethyltransferase): gcvT (HF685_06730).
Step 3: Dihydrolipoylprotein => Lipoylprotein. Dihydrolipoylprotein + NAD+ <=> Lipoylprotein + NADH + H+ (R03815, EC 1.8.1.4). Catalysed by dihydrolipoyl dehydrogenase: lpdA.
Step 4: From the substrate of step 2: Glycine + Tetrahydrofolate => Ammonia + 5,10-Methylenetetrahydrofolate. Glycine + Tetrahydrofolate + NAD+ <=> 5,10-Methylenetetrahydrofolate + Ammonia + CO2 + NADH + H+ (R01221, EC 1.4.1.27). Catalysed by glycine cleavage system P protein (glycine dehydrogenase) subunit 1: HF685_06720; glycine cleavage system P protein (glycine dehydrogenase) subunit 2: HF685_06715; dihydrolipoyl dehydrogenase: lpdA; glycine cleavage system T protein (aminomethyltransferase): gcvT; glycine cleavage system H protein: gcvH (HF685_06725).

[Serine biosynthesis, glycerate-3P => serine (module M00020, complete in this genome)]
Step 1: 3-Phospho-D-glycerate => 3-Phosphonooxypyruvate. 3-Phospho-D-glycerate + NAD+ <=> 3-Phosphonooxypyruvate + NADH + H+ (R01513, EC 1.1.1.95). Catalysed by D-3-phosphoglycerate dehydrogenase / 2-oxoglutarate reductase: HF685_09805.
Step 2: 3-Phosphonooxypyruvate => O-Phospho-L-serine. O-Phospho-L-serine + 2-Oxoglutarate <=> 3-Phosphonooxypyruvate + L-Glutamate (R04173, EC 2.6.1.52). Catalysed by phosphoserine aminotransferase: HF685_09810.
Step 3: O-Phospho-L-serine => L-Serine. O-Phospho-L-serine + H2O <=> L-Serine + Orthophosphate (R00582, EC 3.1.3.3). Catalysed by phosphoserine phosphatase: serB (HF685_02840).

[Cysteine biosynthesis, serine => cysteine (module M00021, complete in this genome)]
Step 1: L-Serine => O-Acetyl-L-serine. L-Serine + Acetyl-CoA <=> O-Acetyl-L-serine + CoA (R00586, EC 2.3.1.30). Catalysed by serine O-acetyltransferase: HF685_03590.
Step 2: O-Acetyl-L-serine + Hydrogen sulfide => L-Cysteine. O-Acetyl-L-serine + Hydrogen sulfide <=> L-Cysteine + Acetate (R00897, EC 2.5.1.47). Catalysed by cysteine synthase: cysK (HF685_00365), HF685_06840.

[CAM (Crassulacean acid metabolism), light (module M00169, complete in this genome)]
Step 1: (S)-Malate <=> Pyruvate + CO2. (S)-Malate + NADP+ <=> Pyruvate + CO2 + NADPH + H+ (R00216, EC 1.1.1.40). Catalysed by malate dehydrogenase (oxaloacetate-decarboxylating)(NADP+): HF685_15260.
Step 2: Pyruvate => Phosphoenolpyruvate. ATP + Pyruvate + Orthophosphate <=> AMP + Phosphoenolpyruvate + Diphosphate (R00206, EC 2.7.9.1). Catalysed by pyruvate, orthophosphate dikinase: HF685_02985.

[Reductive pentose phosphate cycle (Calvin cycle) (module M00165, partly present)]
Step 1: CO2 + D-Ribulose 1,5-bisphosphate => 3-Phospho-D-glycerate. Reaction R00024. No gene is listed for this step.
Step 2: 3-Phospho-D-glycerate <=> 3-Phospho-D-glyceroyl phosphate. ATP + 3-Phospho-D-glycerate <=> ADP + 3-Phospho-D-glyceroyl phosphate (R01512, EC 2.7.2.3). Catalysed by phosphoglycerate kinase: HF685_01080.
Step 3: 3-Phospho-D-glyceroyl phosphate <=> D-Glyceraldehyde 3-phosphate. D-Glyceraldehyde 3-phosphate + Orthophosphate + NAD+ <=> 3-Phospho-D-glyceroyl phosphate + NADH + H+ (R01061, EC 1.2.1.12). Catalysed by glyceraldehyde 3-phosphate dehydrogenase (phosphorylating): gap (HF685_01075).
Step 4: D-Glyceraldehyde 3-phosphate <=> Glycerone phosphate (R01015, EC 5.3.1.1). Catalysed by triosephosphate isomerase (TIM): HF685_01295.
Step 5: D-Glyceraldehyde 3-phosphate + Glycerone phosphate <=> D-Fructose 1,6-bisphosphate. D-Fructose 1,6-bisphosphate <=> Glycerone phosphate + D-Glyceraldehyde 3-phosphate (R01068, EC 4.1.2.13). Catalysed by fructose-bisphosphate aldolase, class I: HF685_01085.
Step 6: D-Fructose 1,6-bisphosphate => D-Fructose 6-phosphate. D-Fructose 1,6-bisphosphate + H2O <=> D-Fructose 6-phosphate + Orthophosphate (R00762, EC 3.1.3.11). Catalysed by fructose-1,6-bisphosphatase II / sedoheptulose-1,7-bisphosphatase: glpX (HF685_14460).
Step 7: D-Fructose 6-phosphate + D-Glyceraldehyde 3-phosphate <=> D-Erythrose 4-phosphate + D-Xylulose 5-phosphate. Reaction R01067 (tkt), as in step 1 of module M00007.
Step 8: D-Erythrose 4-phosphate + Glycerone phosphate => Sedoheptulose 1,7-bisphosphate. Sedoheptulose 1,7-bisphosphate <=> Glycerone phosphate + D-Erythrose 4-phosphate (R01829, EC 4.1.2.13). Catalysed by fructose-bisphosphate aldolase, class I: HF685_01085.
Step 9: From the product of step 7: D-Erythrose 4-phosphate + D-Fructose 6-phosphate <=> Sedoheptulose 7-phosphate + D-Glyceraldehyde 3-phosphate. Reaction R08575 (fsa), as in step 2 of module M00007.
Step 10: From the product of step 8: Sedoheptulose 1,7-bisphosphate => Sedoheptulose 7-phosphate. Sedoheptulose 1,7-bisphosphate + H2O <=> Sedoheptulose 7-phosphate + Orthophosphate (R01845, EC 3.1.3.11, 3.1.3.37). Catalysed by fructose-1,6-bisphosphatase II / sedoheptulose-1,7-bisphosphatase: glpX.
Step 11: Sedoheptulose 7-phosphate + D-Glyceraldehyde 3-phosphate <=> D-Ribose 5-phosphate + D-Xylulose 5-phosphate. Reaction R01641 (tkt), as in step 3 of module M00007.
Step 12: D-Ribose 5-phosphate <=> D-Ribulose 5-phosphate. Reaction R01056 (rpiB), as in step 5 of module M00007.
Step 13: From the product of step 11: D-Xylulose 5-phosphate <=> D-Ribulose 5-phosphate. Reaction R01529 (HF685_12380), as in step 4 of module M00007.
Step 14: D-Ribulose 5-phosphate => D-Ribulose 1,5-bisphosphate. Reaction R01523. No gene is listed for this step.

[Reductive citrate cycle (Arnon-Buchanan cycle) (module M00173, partly present)]
Step 1: Acetyl-CoA <=> Pyruvate. 2 Reduced ferredoxin + Acetyl-CoA + CO2 + 2 H+ <=> 2 Oxidized ferredoxin + Pyruvate + CoA (R01196, EC 1.2.7.11). Catalysed by 2-oxoglutarate/2-oxoacid ferredoxin oxidoreductase subunit alpha: HF685_00280; 2-oxoglutarate/2-oxoacid ferredoxin oxidoreductase subunit beta: HF685_00285.
Step 2: Pyruvate => Phosphoenolpyruvate. Reaction R00206 (HF685_02985), as in step 2 of module M00169.
Step 3: Phosphoenolpyruvate => Oxaloacetate. Orthophosphate + Oxaloacetate <=> H2O + Phosphoenolpyruvate + CO2 (R00345, EC 4.1.1.31). Catalysed by phosphoenolpyruvate carboxylase: ppc (HF685_14915).
Step 4: Oxaloacetate <=> (S)-Malate. Reaction R00342 (mdh), as in step 7 of module M00011.
Step 5: (S)-Malate <=> Fumarate. Reaction R01082 (HF685_07105, fumC), as in step 6 of module M00011.
Step 6: Fumarate <=> Succinate. Reaction R02164 (HF685_04250, HF685_10035, sdhC, sdhD), as in step 5 of module M00011.
Step 7: Succinate <=> Succinyl-CoA. Reaction R00405 (sucD, sucC), as in step 4 of module M00011.
Step 8: Succinyl-CoA <=> 2-Oxoglutarate. Reaction R01197 (HF685_00280, HF685_00285), as in the alternative to steps 1-2 of module M00011.
Step 9: 2-Oxoglutarate <=> Isocitrate. Isocitrate + NADP+ <=> 2-Oxoglutarate + CO2 + NADPH + H+ (R00267, EC 1.1.1.42). Catalysed by isocitrate dehydrogenase: HF685_15990.
Step 10: Isocitrate => cis-Aconitate. Reaction R01900. No gene is listed for this step.
Step 11: cis-Aconitate => Citrate. Reaction R01325. No gene is listed for this step.
Step 12: Citrate => (3S)-Citryl-CoA. Reaction R01322. No gene is listed for this step.
Step 13: (3S)-Citryl-CoA => Oxaloacetate + Acetyl-CoA. Reaction R00354. No gene is listed for this step.

[Glycolysis (Embden-Meyerhof pathway), glucose => pyruvate (module M00001, partly present)]
Step 1: alpha-D-Glucose => alpha-D-Glucose 6-phosphate. ATP + alpha-D-Glucose <=> ADP + alpha-D-Glucose 6-phosphate (R01786, EC 2.7.1.2). Catalysed by glucokinase: glk (HF685_15390).
Step 2: alpha-D-Glucose 6-phosphate <=> D-Fructose 6-phosphate (R13199, EC 5.3.1.9). Catalysed by glucose-6-phosphate isomerase: pgi (HF685_02370).
Step 3: D-Fructose 6-phosphate => D-Fructose 1,6-bisphosphate. ATP + D-Fructose 6-phosphate <=> ADP + D-Fructose 1,6-bisphosphate (R00756, EC 2.7.1.11). Catalysed by ATP-dependent phosphofructokinase / diphosphate-dependent phosphofructokinase: HF685_00475.
Step 4: D-Fructose 1,6-bisphosphate <=> Glycerone phosphate + D-Glyceraldehyde 3-phosphate. Reaction R01068 (HF685_01085), as in step 5 of module M00165.
Step 5: Glycerone phosphate <=> D-Glyceraldehyde 3-phosphate. Reaction R01015 (HF685_01295), as in step 4 of module M00165.
Step 6: D-Glyceraldehyde 3-phosphate <=> 3-Phospho-D-glyceroyl phosphate. Reaction R01061 (gap), as in step 3 of module M00165.
Step 7: 3-Phospho-D-glyceroyl phosphate <=> 3-Phospho-D-glycerate. Reaction R01512 (HF685_01080), as in step 2 of module M00165.
Step 8: 3-Phospho-D-glycerate <=> 2-Phospho-D-glycerate. 2-Phospho-D-glycerate <=> 3-Phospho-D-glycerate (R01518, EC 5.4.2.11). Catalysed by 2,3-bisphosphoglycerate-dependent phosphoglycerate mutase: gpmA (HF685_12445).
Step 9: 2-Phospho-D-glycerate <=> Phosphoenolpyruvate. Reaction R00658. No gene is listed for this step.
Step 10: Phosphoenolpyruvate => Pyruvate. Reaction R00200. No gene is listed for this step.

[Glyoxylate cycle (module M00012, partly present)]
Step 1: Acetyl-CoA + Oxaloacetate <=> Citrate. Citrate + CoA <=> Acetyl-CoA + H2O + Oxaloacetate (R00351, EC 2.3.3.1). Catalysed by citrate synthase: HF685_01235.
Step 2: Citrate => cis-Aconitate. Reaction R01325. No gene is listed for this step.
Step 3: cis-Aconitate => Isocitrate. Reaction R01900. No gene is listed for this step.
Step 4: Isocitrate => Glyoxylate. Isocitrate <=> Succinate + Glyoxylate (R00479, EC 4.1.3.1). Catalysed by isocitrate/methylisocitrate lyase: HF685_04805.
Step 5: Acetyl-CoA + Glyoxylate <=> (S)-Malate. (S)-Malate + CoA <=> Acetyl-CoA + H2O + Glyoxylate (R00472, EC 2.3.3.9). Catalysed by malate synthase: HF685_15790.
Step 6: (S)-Malate <=> Oxaloacetate. Reaction R00342 (mdh), as in step 7 of module M00011.

[Semi-phosphorylative Entner-Doudoroff pathway, gluconate => glycerate-3P (module M00308, partly present)]
Step 1: D-Gluconic acid => 2-Dehydro-3-deoxy-D-gluconate. Reaction R01538. No gene is listed for this step.
Step 2: 2-Dehydro-3-deoxy-D-gluconate => 2-Dehydro-3-deoxy-6-phospho-D-gluconate. ATP + 2-Dehydro-3-deoxy-D-gluconate <=> ADP + 2-Dehydro-3-deoxy-6-phospho-D-gluconate (R01541, EC 2.7.1.45). Catalysed by 2-dehydro-3-deoxygluconokinase: HF685_13585.
Step 3: 2-Dehydro-3-deoxy-6-phospho-D-gluconate <=> D-Glyceraldehyde 3-phosphate + Pyruvate (R05605, EC 4.1.2.14). Catalysed by 2-dehydro-3-deoxyphosphogluconate aldolase / (4S)-4-hydroxy-2-oxoglutarate aldolase: eda (HF685_13580).
Step 4: D-Glyceraldehyde 3-phosphate <=> 3-Phospho-D-glyceroyl phosphate. Reaction R01061 (gap), as in step 3 of module M00165.
Step 5: 3-Phospho-D-glyceroyl phosphate <=> 3-Phospho-D-glycerate. Reaction R01512 (HF685_01080), as in step 2 of module M00165.

[Entner-Doudoroff pathway, glucose-6P => glyceraldehyde-3P + pyruvate (module M00008, partly present)]
Step 1: beta-D-Glucose 6-phosphate => D-Glucono-1,5-lactone 6-phosphate. Reaction R02736. No gene is listed for this step.
Step 2: D-Glucono-1,5-lactone 6-phosphate => 6-Phospho-D-gluconate. D-Glucono-1,5-lactone 6-phosphate + H2O <=> 6-Phospho-D-gluconate (R02035, EC 3.1.1.31). Catalysed by 6-phosphogluconolactonase: HF685_12180.
Step 3: 6-Phospho-D-gluconate => 2-Dehydro-3-deoxy-6-phospho-D-gluconate. 6-Phospho-D-gluconate <=> 2-Dehydro-3-deoxy-6-phospho-D-gluconate + H2O (R02036, EC 4.2.1.12). Catalysed by phosphogluconate dehydratase: HF685_15385.
Step 4: 2-Dehydro-3-deoxy-6-phospho-D-gluconate <=> D-Glyceraldehyde 3-phosphate + Pyruvate. Reaction R05605 (eda), as in step 3 of module M00308.

[Propanoyl-CoA metabolism, propanoyl-CoA => succinyl-CoA (module M00741, partly present)]
Step 1: Propanoyl-CoA => (S)-Methylmalonyl-CoA. ATP + Propanoyl-CoA + HCO3- <=> ADP + Orthophosphate + (S)-Methylmalonyl-CoA (R01859, EC 6.4.1.3). Catalysed by propionyl-CoA carboxylase alpha subunit: HF685_02310; propionyl-CoA carboxylase beta subunit: HF685_02360.
Step 2: (S)-Methylmalonyl-CoA => (R)-Methylmalonyl-CoA. Reaction R02765. No gene is listed for this step.
Step 3: (R)-Methylmalonyl-CoA <=> Succinyl-CoA (R00833, EC 5.4.99.2). Catalysed by methylmalonyl-CoA mutase: scpA (HF685_02325).

[Further reactions]
- Acetyl-CoA => Malonyl-CoA. ATP + Acetyl-CoA + HCO3- <=> ADP + Orthophosphate + Malonyl-CoA (R00742, EC 6.4.1.2). Catalysed by acetyl-CoA carboxylase, biotin carboxylase subunit: accC (HF685_12700); acetyl-CoA carboxylase carboxyl transferase subunit alpha: HF685_06305; acetyl-CoA carboxylase carboxyl transferase subunit beta: HF685_00435; acetyl-CoA carboxylase biotin carboxyl carrier protein: accB (HF685_12705).
- 3-Hydroxypropionyl-CoA => Propenoyl-CoA. 3-Hydroxypropionyl-CoA <=> Propenoyl-CoA + H2O (R03045, EC 4.2.1.17). Catalysed by 3-hydroxyacyl-CoA dehydrogenase / enoyl-CoA hydratase / 3-hydroxybutyryl-CoA epimerase: HF685_10685.
- Crotonoyl-CoA <=> (S)-3-Hydroxybutanoyl-CoA. (S)-3-Hydroxybutanoyl-CoA <=> Crotonoyl-CoA + H2O (R03026, EC 4.2.1.17). Catalysed by 3-hydroxyacyl-CoA dehydrogenase / enoyl-CoA hydratase / 3-hydroxybutyryl-CoA epimerase: HF685_10685.
- (S)-3-Hydroxybutanoyl-CoA <=> Acetoacetyl-CoA. (S)-3-Hydroxybutanoyl-CoA + NAD+ <=> Acetoacetyl-CoA + NADH + H+ (R01975, EC 1.1.1.35). Catalysed by 3-hydroxyacyl-CoA dehydrogenase / enoyl-CoA hydratase / 3-hydroxybutyryl-CoA epimerase: HF685_10685; 3-hydroxyacyl-CoA dehydrogenase: HF685_14000.
- Acetoacetyl-CoA <=> Acetyl-CoA. 2 Acetyl-CoA <=> CoA + Acetoacetyl-CoA (R00238, EC 2.3.1.9). Catalysed by acetyl-CoA C-acetyltransferase: HF685_03915, HF685_05580, HF685_09165, HF685_10690, HF685_12205, HF685_12240, HF685_14015.
- Glycine => L-Serine. 5,10-Methylenetetrahydrofolate + Glycine + H2O <=> Tetrahydrofolate + L-Serine (R00945, EC 2.1.2.1). Catalysed by glycine hydroxymethyltransferase: HF685_00160.
- Acetate => Acetyl-CoA. ATP + Acetate + CoA <=> AMP + Diphosphate + Acetyl-CoA (R00235, EC 6.2.1.1). Catalysed by acetyl-CoA synthetase: acs (HF685_11190).
- 10-Formyltetrahydrofolate => 5,10-Methenyltetrahydrofolate. 5,10-Methenyltetrahydrofolate + H2O <=> 10-Formyltetrahydrofolate + H+ (R01655, EC 3.5.4.9). Catalysed by methylenetetrahydrofolate dehydrogenase (NADP+) / methenyltetrahydrofolate cyclohydrolase: folD (HF685_15280).
- 5,10-Methenyltetrahydrofolate => 5,10-Methylenetetrahydrofolate. 5,10-Methylenetetrahydrofolate + NADP+ <=> 5,10-Methenyltetrahydrofolate + NADPH (R01220, EC 1.5.1.5). Catalysed by methylenetetrahydrofolate dehydrogenase (NADP+) / methenyltetrahydrofolate cyclohydrolase: folD.
- 5,10-Methylenetetrahydrofolate => 5-Methyltetrahydrofolate. 5-Methyltetrahydrofolate + NAD+ <=> 5,10-Methylenetetrahydrofolate + NADH + H+ (R07168, EC 1.5.1.54). Catalysed by methylenetetrahydrofolate reductase (NADH): metF (HF685_07510).
- 3-Oxopropanoate => Acetyl-CoA. 3-Oxopropanoate + CoA + NAD+ <=> Acetyl-CoA + CO2 + NADH + H+ (R00705, EC 1.2.1.18, 1.2.1.27). Catalysed by malonate-semialdehyde dehydrogenase (acetylating) / methylmalonate-semialdehyde dehydrogenase: HF685_06660.
- 3-Oxopropanoate => Acetyl-CoA. 3-Oxopropanoate + CoA + NADP+ <=> Acetyl-CoA + CO2 + NADPH + H+ (R00706, EC 1.2.1.18). Catalysed by malonate-semialdehyde dehydrogenase (acetylating) / methylmalonate-semialdehyde dehydrogenase: HF685_06660.
- Oxaloacetate => Phosphoenolpyruvate. ATP + Oxaloacetate <=> ADP + Phosphoenolpyruvate + CO2 (R00341, EC 4.1.1.49). Catalysed by phosphoenolpyruvate carboxykinase (ATP): HF685_03175.
- D-Ribose 5-phosphate <=> 5-Phospho-alpha-D-ribose 1-diphosphate. ATP + D-Ribose 5-phosphate <=> AMP + 5-Phospho-alpha-D-ribose 1-diphosphate (R01049, EC 2.7.6.1). Catalysed by ribose-phosphate pyrophosphokinase: HF685_10890.
- Pyruvate => Acetyl-CoA. Pyruvate + CoA + NAD+ <=> Acetyl-CoA + CO2 + NADH + H+ (R00209, EC 1.2.1.104). Catalysed by pyruvate dehydrogenase E1 component subunit alpha: pdhA (HF685_01795); pyruvate dehydrogenase E1 component subunit beta: HF685_01800; pyruvate dehydrogenase E1 component: HF685_04985; dihydrolipoyl dehydrogenase: lpdA.
- (S)-3-Hydroxybutanoyl-CoA <=> Acetoacetyl-CoA. (S)-3-Hydroxybutanoyl-CoA + NADP+ <=> Acetoacetyl-CoA + NADPH + H+ (R01976, EC 1.1.1.157). Catalysed by 3-hydroxybutyryl-CoA dehydrogenase: HF685_14965.
- 2-Oxoglutarate => Succinyl-CoA. 2-Oxoglutarate + CoA + NAD+ <=> Succinyl-CoA + CO2 + NADH + H+ (R08549, EC 1.2.1.105). Catalysed by dihydrolipoyl dehydrogenase: lpdA; 2-oxoglutarate dehydrogenase E2 component (dihydrolipoamide succinyltransferase): odhB.
- alpha-D-Glucose 6-phosphate <=> beta-D-Fructose 6-phosphate (R02740, EC 5.3.1.9). Catalysed by glucose-6-phosphate isomerase: pgi.
- L-Serine => Ammonia + Pyruvate. L-Serine <=> Pyruvate + Ammonia (R00220, EC 4.3.1.17, 4.3.1.19). Catalysed by L-serine dehydratase: HF685_09910; threonine dehydratase: HF685_02425, HF685_04095.
- Formaldehyde => Formate. S-Formylglutathione + H2O <=> Formate + Glutathione (R00527, EC 3.1.2.12). Catalysed by S-formylglutathione hydrolase: fghA (HF685_05060).
- Formaldehyde => Formate. S-(Hydroxymethyl)glutathione + NAD+ <=> S-Formylglutathione + NADH + H+ (R06983, EC 1.1.1.284). Catalysed by S-(hydroxymethyl)glutathione dehydrogenase / alcohol dehydrogenase: HF685_05070, HF685_07805.
- D-Glucono-1,5-lactone => D-Gluconic acid. D-Glucono-1,5-lactone + H2O <=> D-Gluconic acid (R01519, EC 3.1.1.17). Catalysed by gluconolactonase: HF685_14805.

[Modules complete in this genome]
- Serine biosynthesis, glycerate-3P => serine (M00020)
- Cysteine biosynthesis, serine => cysteine (M00021)
- Citrate cycle, second carbon oxidation, 2-oxoglutarate => oxaloacetate (M00011)
- PRPP biosynthesis, ribose-5P => PRPP (M00005)
- Pentose phosphate pathway, non-oxidative phase, fructose-6P => ribose-5P (M00007)
- Glycine cleavage system (M00621)
- CAM (Crassulacean acid metabolism), dark (M00168)
- CAM (Crassulacean acid metabolism), light (M00169)
